Nitrogen metabolism in Leptospira interrogans serovar Icterohaemorrhagiae
Subsystem of 90062.4 (emmamglass/PATHGENN), a genome-scale metabolic model of Leptospira interrogans serovar Icterohaemorrhagiae. It holds 9 reactions and 13 genes.
The model file names no subsystems; reactions are grouped by the subsystem or pathway that their identifiers have in BiGG, VMH, KEGG or MetaCyc, so a group may be only a fragment of its pathway.
Identifiers like ceu:A7L45_06245 are KEGG genes, often of other species, which seem to stand in for this genome's matching genes.

- N2 + 16 H2O + 16 ATP + 8 Reducedferredoxin <=> 2 NH3 + H2 + 16 ADP + 16 Phosphate + 6 H+ + 8 Oxidizedferredoxin in the cytosol. reduced ferredoxin:dinitrogen oxidoreductase (ATP-hydrolysing) (EC 1.18.6.1), encoded by ceu:A7L45_06245 or ctyk:CTK_C15030 or mey:TM49_15590 or metf:CFE53_03355.
- Ethylnitronate + FMNH2 + O2 + H+ <=> FMN + H2O + Acetaldehyde + Nitrite in the cytosol. ethylnitronate:oxygen 2-oxidoreductase (nitrite-forming) (EC 1.13.12.16), encoded by lil:LA_2727.
- 3 NADH + 4 H+ + Nitrite => H2O + 3 NAD + NH4OH in the cytosol. ammonium-hydroxide:NADP+ oxidoreductase (EC 1.7.1.4), encoded by gog:C1280_15680.
- 2 H2O + NH3 + 6 Cytochrome c3+ <=> 7 H+ + Nitrite + 6 Cytochrome c2+ in the cytosol. ammonia:ferricytochrome-c oxidoreductase (EC 1.7.2.2), encoded by fcl:A4G17_00490.
- H+ + Nitrite + Cytochrome c2+ <=> NO + H2O + Cytochrome c3+ in the cytosol. Nitrite Reductase (No-Forming) (EC 1.7.2.1), encoded by lkm:EFP84_17850.
- Oxidized azurin + H2O + NO <=> Reduced azurin + H+ + Nitrite in the cytosol. Nitric-Oxide:Oxidized Azurin Oxidoreductase (EC 1.7.2.1), encoded by lkm:EFP84_17850.
- Carbamate + ATP <=> ADP + Carbamoylphosphate in the cytosol. ATP:carbamate phosphotransferase (EC 2.7.2.2), encoded by lil:LA_1239 or haxi:HAALTHF_04080n or ctc:CTC_01706 or lil:LA_0727.
- Hydroxylamine + NADH + 2 H+ => H2O + NAD + NH3 in the cytosol. Hydroxylamine Reductase (Nadh) (EC 1.7.1.10, 1.7.99.1), encoded by cle:Clole_1194.
- 2 H2O + 3 NADP + NH3 => 3 NADPH + 4 H+ + Nitrite in the cytosol. Nitrite Reductase (Nad(P)H) (EC 1.7.1.4), no gene assigned.